Path2Models BMID000000141505: Polycyclic aromatic hydrocarbon degradation
Organism: Citrobacter koseri (strain ATCC BAA-895 / CDC 4225-83 / SGSC4696)
2 reactions and 2 genes.
The model assigns no subsystems; reactions are grouped by the KEGG pathway of their KEGG reaction, so a group may be only a fragment of its pathway. Arrows are two-way because the pipeline did not curate directions.

- 2 H(+) + NADH(2-) + salicylate + dioxygen <=> CO(2) + catechol + H2O + NAD(+) in the intracellular. salicylate,NADH:oxygen oxidoreductase (1-hydroxylating, decarboxylating) (EC 1.14.13.1), encoded by CKO_RS02850 [CKO_00654] or MetaCyc_GJ8L_654_MONOMER.
- 2 H(+) + NADH(2-) + 1-hydroxy-2-naphthoate + dioxygen <=> CO(2) + H2O + NAD(+) + naphthalene-1,2-diol in the intracellular. 1-hydroxy-2-naphthoate,NADH:oxygen oxidoreductase (2-hydroxylating, decarboxylating) (EC 1.14.13.1, 1.14.13.135), encoded by CKO_RS02850 [CKO_00654].

Genes: CKO_RS02850, MetaCyc_GJ8L_654_MONOMER